AGORA2 uncultured Clostridium sp ERR1022385: Glutamate metabolism
Organism: uncultured Clostridium sp ERR1022385
6 reactions and 26 genes.

1. glutamate racemase, EC 5.1.1.3
   D-Glutamate <-> L-glutamate  (cytosol)
   Genes: uncultured_Clostridium_sp_ERR1022385.RAST.CDS.6214 or uncultured_Clostridium_sp_ERR1022385.RAST.CDS.5647
   MetaNetX MNXR31606

2. L-Alanine Transaminase, EC 2.6.1.2
   2-Oxoglutarate + L-alanine <-> L-glutamate + Pyruvate  (cytosol)
   Genes: uncultured_Clostridium_sp_ERR1022385.RAST.CDS.1167
   Rhea 19456; KEGG R00258; MetaNetX MNXR95698

3. Glutamine Synthetase, EC 6.3.1.2
   ATP + L-glutamate + Ammonium -> ADP + L-glutamine + H+ + phosphate  (cytosol)
   Genes: (uncultured_Clostridium_sp_ERR1022385.RAST.CDS.287 or uncultured_Clostridium_sp_ERR1022385.RAST.CDS.4504 or uncultured_Clostridium_sp_ERR1022385.RAST.CDS.6011) or (uncultured_Clostridium_sp_ERR1022385.RAST.CDS.2545 or uncultured_Clostridium_sp_ERR1022385.RAST.CDS.6012)
   Rhea 16172; KEGG R00253; MetaNetX MNXR100024

4. glutaminase, EC 1.4.1.13, 1.4.7.1, 3.5.1.2, 3.5.1.38, 4.3.3.6, 6.3.4.2, 6.3.5.2, 6.3.5.4, 6.3.5.5
   L-glutamine + H2O -> L-glutamate + Ammonium  (cytosol)
   Genes: (uncultured_Clostridium_sp_ERR1022385.RAST.CDS.3452 or uncultured_Clostridium_sp_ERR1022385.RAST.CDS.3073) or (uncultured_Clostridium_sp_ERR1022385.RAST.CDS.6648 or uncultured_Clostridium_sp_ERR1022385.RAST.CDS.1322) or (uncultured_Clostridium_sp_ERR1022385.RAST.CDS.3074 or uncultured_Clostridium_sp_ERR1022385.RAST.CDS.3451 or uncultured_Clostridium_sp_ERR1022385.RAST.CDS.3469)
   Rhea 15892; KEGG R00256; MetaNetX MNXR100030

5. glutamate dehydrogenase (NADP), EC 1.4.1.4
   L-glutamate + H2O + NADP+ <-> 2-Oxoglutarate + H+ + NADPH + Ammonium  (cytosol)
   Genes: (uncultured_Clostridium_sp_ERR1022385.RAST.CDS.991 or uncultured_Clostridium_sp_ERR1022385.RAST.CDS.4109) or (uncultured_Clostridium_sp_ERR1022385.RAST.CDS.2026 or uncultured_Clostridium_sp_ERR1022385.RAST.CDS.2542 or uncultured_Clostridium_sp_ERR1022385.RAST.CDS.3970 or uncultured_Clostridium_sp_ERR1022385.RAST.CDS.2457 or uncultured_Clostridium_sp_ERR1022385.RAST.CDS.3016 or uncultured_Clostridium_sp_ERR1022385.RAST.CDS.2458 or uncultured_Clostridium_sp_ERR1022385.RAST.CDS.4107) or (uncultured_Clostridium_sp_ERR1022385.RAST.CDS.2543 or uncultured_Clostridium_sp_ERR1022385.RAST.CDS.4106)
   MetaNetX MNXR82980

6. L-Glutamate:NADP+ oxidoreductase (transaminating), EC 1.4.1.13
   2 L-glutamate + NADP+ <-> 2-Oxoglutarate + L-glutamine + H+ + NADPH  (cytosol)
   Genes: (uncultured_Clostridium_sp_ERR1022385.RAST.CDS.2543 or uncultured_Clostridium_sp_ERR1022385.RAST.CDS.4106) and (uncultured_Clostridium_sp_ERR1022385.RAST.CDS.2458 or uncultured_Clostridium_sp_ERR1022385.RAST.CDS.4107 or uncultured_Clostridium_sp_ERR1022385.RAST.CDS.3016 or uncultured_Clostridium_sp_ERR1022385.RAST.CDS.2542 or uncultured_Clostridium_sp_ERR1022385.RAST.CDS.2457 or uncultured_Clostridium_sp_ERR1022385.RAST.CDS.2026 or uncultured_Clostridium_sp_ERR1022385.RAST.CDS.3970)
   MetaNetX MNXR31609

Genes: uncultured_Clostridium_sp_ERR1022385.RAST.CDS.1167, uncultured_Clostridium_sp_ERR1022385.RAST.CDS.287, uncultured_Clostridium_sp_ERR1022385.RAST.CDS.4504, uncultured_Clostridium_sp_ERR1022385.RAST.CDS.6011, uncultured_Clostridium_sp_ERR1022385.RAST.CDS.2545, uncultured_Clostridium_sp_ERR1022385.RAST.CDS.6012, uncultured_Clostridium_sp_ERR1022385.RAST.CDS.991, uncultured_Clostridium_sp_ERR1022385.RAST.CDS.4109, uncultured_Clostridium_sp_ERR1022385.RAST.CDS.2026, uncultured_Clostridium_sp_ERR1022385.RAST.CDS.2542, uncultured_Clostridium_sp_ERR1022385.RAST.CDS.3970, uncultured_Clostridium_sp_ERR1022385.RAST.CDS.2457, uncultured_Clostridium_sp_ERR1022385.RAST.CDS.3016, uncultured_Clostridium_sp_ERR1022385.RAST.CDS.2458, uncultured_Clostridium_sp_ERR1022385.RAST.CDS.4107, uncultured_Clostridium_sp_ERR1022385.RAST.CDS.2543, uncultured_Clostridium_sp_ERR1022385.RAST.CDS.4106, uncultured_Clostridium_sp_ERR1022385.RAST.CDS.3452, uncultured_Clostridium_sp_ERR1022385.RAST.CDS.3073, uncultured_Clostridium_sp_ERR1022385.RAST.CDS.6648, uncultured_Clostridium_sp_ERR1022385.RAST.CDS.1322, uncultured_Clostridium_sp_ERR1022385.RAST.CDS.3074, uncultured_Clostridium_sp_ERR1022385.RAST.CDS.3451, uncultured_Clostridium_sp_ERR1022385.RAST.CDS.3469, uncultured_Clostridium_sp_ERR1022385.RAST.CDS.6214, uncultured_Clostridium_sp_ERR1022385.RAST.CDS.5647